Fatty acid elongation in an organism or community that the file does not name
Subsystem of Pseudomonas_SEED_model (YongNie-PKU/GSMM-models), a genome-scale metabolic model of an organism or community that the file does not name. It holds 18 reactions and 13 genes.
The model file names no subsystems; reactions are grouped by the subsystem or pathway that their identifiers have in BiGG, VMH, KEGG or MetaCyc, so a group may be only a fragment of its pathway.

reaction | equation | compartment | EC | gene rule | PMID
(S)-3-Hydroxyhexadecanoyl-CoA:NAD+ oxidoreductase | NAD + (S)-3-Hydroxyhexadecanoyl-CoA <=> NADH + H+ + 3-Oxopalmitoyl-CoA | cytosol_0 | 1.1.1.211, 1.1.1.35 | (unknown gene and (QKJ33761.1 or QKJ35047.1 or QKJ36755.1)) or QKJ36755.1 or QKJ33761.1 or QKJ35047.1 | -
myristoyl-CoA:acetylCoA C-myristoyltransferase | Acetyl-CoA + Myristoyl-CoA <=> CoA + 3-Oxopalmitoyl-CoA | cytosol_0 | 2.3.1.155, 2.3.1.16 | QKJ36118.1 or QKJ36754.1 or QKJ37961.1 or QKJ35624.1 or QKJ36966.1 or QKJ35046.1 | -
Hexanoyl-CoA:acetyl-CoA C-acyltransferase | Acetyl-CoA + Hexanoyl-CoA <=> CoA + 3-Oxooctanoyl-CoA | cytosol_0 | 2.3.1.16 | QKJ37961.1 or QKJ36966.1 or QKJ35624.1 or QKJ35046.1 or QKJ36754.1 or QKJ36118.1 | -
(S)-Hydroxyoctanoyl-CoA:NAD+ oxidoreductase | NAD + (S)-Hydroxyoctanoyl-CoA <=> NADH + H+ + 3-Oxooctanoyl-CoA | cytosol_0 | 1.1.1.211, 1.1.1.35 | ((QKJ35047.1 or QKJ33761.1 or QKJ36755.1) and unknown gene) or QKJ33761.1 or QKJ35047.1 or QKJ36755.1 | -
(S)-Hydroxydecanoyl-CoA hydro-lyase | (S)-Hydroxydecanoyl-CoA <=> H2O + (2E)-Decenoyl-CoA | cytosol_0 | 4.2.1.17, 4.2.1.74 | QKJ36755.1 or QKJ35453.1 or QKJ35047.1 or QKJ33761.1 or QKJ35458.1 or QKJ34574.1 | -
(S)-3-Hydroxydodecanoyl-CoA hydro-lyase | (S)-3-Hydroxydodecanoyl-CoA <=> H2O + (2E)-Dodecenoyl-CoA | cytosol_0 | 4.2.1.17, 4.2.1.74 | QKJ35458.1 or QKJ34574.1 or QKJ36755.1 or QKJ35453.1 or QKJ33761.1 or QKJ35047.1 | -
(S)-3-Hydroxytetradecanoyl-CoA:NAD+ oxidoreductase | NAD + (S)-3-Hydroxytetradecanoyl-CoA <=> NADH + H+ + 3-Oxotetradecanoyl-CoA | cytosol_0 | 1.1.1.211, 1.1.1.35 | (unknown gene and (QKJ36755.1 or QKJ33761.1 or QKJ35047.1)) or QKJ35047.1 or QKJ33761.1 or QKJ36755.1 | -
Lauroyl-CoA:acetyl-CoA C-acyltransferase | Acetyl-CoA + Lauroyl-CoA <=> CoA + 3-Oxotetradecanoyl-CoA | cytosol_0 | 2.3.1.16 | QKJ36118.1 or QKJ36754.1 or QKJ35046.1 or QKJ35624.1 or QKJ37961.1 or QKJ36966.1 | -
(S)-3-Hydroxyhexadecanoyl-CoA hydro-lyase | (S)-3-Hydroxyhexadecanoyl-CoA <=> H2O + (2E)-Hexadecenoyl-CoA | cytosol_0 | 4.2.1.17, 4.2.1.74 | QKJ34574.1 or QKJ35458.1 or QKJ36755.1 or QKJ35453.1 or QKJ35047.1 or QKJ33761.1 | -
(S)-Hydroxydecanoyl-CoA:NAD+ oxidoreductase | NAD + (S)-Hydroxydecanoyl-CoA <=> NADH + H+ + 3-Oxodecanoyl-CoA | cytosol_0 | 1.1.1.211, 1.1.1.35 | ((QKJ36755.1 or QKJ33761.1 or QKJ35047.1) and unknown gene) or QKJ35047.1 or QKJ33761.1 or QKJ36755.1 | -
Octanoyl-CoA:acetyl-CoA C-acyltransferase | Acetyl-CoA + Octanoyl-CoA <=> CoA + 3-Oxodecanoyl-CoA | cytosol_0 | 2.3.1.16 | QKJ36118.1 or QKJ36754.1 or QKJ35046.1 or QKJ37961.1 or QKJ35624.1 or QKJ36966.1 | -
(S)-Hydroxyoctanoyl-CoA hydro-lyase | (S)-Hydroxyoctanoyl-CoA <=> H2O + (2E)-Octenoyl-CoA | cytosol_0 | 4.2.1.17, 4.2.1.74 | QKJ34574.1 or QKJ35458.1 or QKJ36755.1 or QKJ35453.1 or QKJ35047.1 or QKJ33761.1 | -
Decanoyl-CoA:acetyl-CoA C-acyltransferase | Acetyl-CoA + Decanoyl-CoA <=> CoA + 3-Oxododecanoyl-CoA | cytosol_0 | 2.3.1.16 | QKJ35624.1 or QKJ37961.1 or QKJ36966.1 or QKJ35046.1 or QKJ36754.1 or QKJ36118.1 | -
(S)-3-Hydroxydodecanoyl-CoA:NAD+ oxidoreductase | NAD + (S)-3-Hydroxydodecanoyl-CoA <=> NADH + H+ + 3-Oxododecanoyl-CoA | cytosol_0 | 1.1.1.211, 1.1.1.35 | (unknown gene and (QKJ35047.1 or QKJ33761.1 or QKJ36755.1)) or QKJ35047.1 or QKJ33761.1 or QKJ36755.1 | -
(3S)-3-Hydroxyacyl-CoA:NAD+ oxidoreductase | NAD + (S)-3-Hydroxyacyl-CoA <=> NADH + H+ + 3-Oxoacyl-CoA | cytosol_0 | 1.1.1.-, 1.1.1.211, 1.1.1.35 | QKJ33761.1 or QKJ35047.1 or QKJ36755.1 | -
(S)-Hydroxyhexanoyl-CoA:NAD+ oxidoreductase | NAD + (S)-Hydroxyhexanoyl-CoA <=> NADH + H+ + 3-Oxohexanoyl-CoA | cytosol_0 | 1.1.1.211, 1.1.1.35 | ((QKJ33761.1 or QKJ35047.1 or QKJ36755.1) and unknown gene) or QKJ35047.1 or QKJ33761.1 or QKJ36755.1 | -
butanoyl CoA acetyl CoA C butanoyltransferase | Acetyl-CoA + Butyryl-CoA <=> CoA + 3-Oxohexanoyl-CoA | cytosol_0 | 2.3.1.16, 2.3.1.9 | QKJ37961.1 or QKJ36966.1 or QKJ35624.1 or QKJ35046.1 or QKJ36754.1 or QKJ36118.1 or QKJ35367.1 or QKJ36118.1 or QKJ36966.1 or QKJ35046.1 | -
(S)-3-Hydroxytetradecanoyl-CoA hydro-lyase | (S)-3-Hydroxytetradecanoyl-CoA <=> H2O + (2E)-Tetradecenoyl-CoA | cytosol_0 | 4.2.1.17, 4.2.1.74 | QKJ35047.1 or QKJ35453.1 or QKJ33761.1 or QKJ36755.1 or QKJ34574.1 or QKJ35458.1 | -

Genes: QKJ33761.1, QKJ35047.1, QKJ36755.1, QKJ37961.1, QKJ36966.1, QKJ35624.1, QKJ35046.1, QKJ36754.1, QKJ36118.1, QKJ35453.1, QKJ35458.1, QKJ34574.1, QKJ35367.1